Organism: Desulfovibrio sp. 3_1_syn3
Category: Metabolite Pathway / Metabolic
Propagated by homology from SMP0002090

## Description
Methylglyoxal, also known as pyruvaldehyde, is a cytotoxic compound derived from pyruvic acid. In E. coli, there are at least eight pathways that are responsible for the detoxification of methylglyoxal. The first reaction in this pathway is the reduction of pyruvaldehyde to (S)-lactaldehyde, along with the cofactor NADH, catalyzed by 2,5-diketo-D-gluconic acid reductase subunits A and B. Following this, (S)-lactaldehyde is dehydrogenated into L-lactic acid by the lactaldehyde dehydrogenase enzyme, also using NAD as a cofactor. Finally, L-lactic acid is converted to pyruvic acid by L-lactate dehydrogenase in a reaction involving the reduction of an electron acceptor. Pyruvic acid is then used in glycolysis and pyruvate dehydrogenase pathways.

Pathway: Methylglyoxal Degradation IV (SMP0532281)